Amino Acid Metabolism in an organism that the file does not name
Subsystem of Published model iAI549, a genome-scale metabolic model of an organism that the file does not name. It holds 2 reactions and 2 genes.
The model file names no subsystems; reactions are grouped by the subsystem or pathway that their identifiers have in BiGG, VMH, KEGG or MetaCyc, so a group may be only a fragment of its pathway.

- Acetyl CoA + 2 Oxoglutarate + H2O → CoA + H + Homocitrate in the cytosol. homocitrate synthase, encoded by 404.
- N2 Acetyl L ornithine + L Glutamate ⇌ N Acetyl L glutamate + L Ornithine in the cytosol. ornithine transacetylase (EC 2.3.1.35), encoded by 331.